Cardiolipin Biosynthesis CL(i-13:0/i-13:0/i-21:0/23:0) (SMP0383229)

Organism: Homo sapiens
Category: Metabolite Pathway / Metabolic

Summary:
Cardiolipin (CL) is an important component of the inner mitochondrial membrane where it constitutes about 20% of the total lipid composition. It is essential for the optimal function of numerous enzymes that are involved in mitochondrial energy metabolism (Wikipedia). Cardiolipin biosynthesis occurs mainly in the mitochondria, but there also exists an alternative synthesis route for CDP-diacylglycerol that takes place in the endoplasmic reticulum. This second route may supplement this pathway. All membrane-localized enzymes are coloured dark green in the image. First, dihydroxyacetone phosphate (or glycerone phosphate) from glycolysis is used by the cytosolic enzyme glycerol-3-phosphate dehydrogenase [NAD(+)] to synthesize sn-glycerol 3-phosphate. Second, the mitochondrial outer membrane enzyme glycerol-3-phosphate acyltransferase esterifies an acyl-group to the sn-1 position of sn-glycerol 3-phosphate to form 1-acyl-sn-glycerol 3-phosphate (lysophosphatidic acid or LPA). Third, the enzyme 1-acyl-sn-glycerol-3-phosphate acyltransferase converts LPA into phosphatidic acid (PA or 1,2-diacyl-sn-glycerol 3-phosphate) by esterifying an acyl-group to the sn-2 position of the glycerol backbone. PA is then transferred to the inner mitochondrial membrane to continue cardiolipin synthesis. Fourth, magnesium-dependent phosphatidate cytidylyltransferase catalyzes the conversion of PA into CDP-diacylglycerol. Fifth, CDP-diacylglycerol--glycerol-3-phosphate 3-phosphatidyltransferase synthesizes phosphatidylglycerophosphate (PGP). Sixth, phosphatidylglycerophosphatase and protein-tyrosine phosphatase dephosphorylates PGP to form phosphatidylglycerol (PG). Last, cardiolipin synthase catalyzes the synthesis of cardiolipin by transferring a phosphatidyl group from a second CDP-diacylglycerol to PG. It requires a divalent metal cation cofactor.

Reactions among these elements:
1. Dihydroxyacetone phosphate + NADH => Glycerol 3-phosphate + NAD; enzyme: Glycerol-3-phosphate dehydrogenase [NAD(+)], cytoplasmic (GPD1)
2. Isotridecanoyl-CoA + Glycerol 3-phosphate => Coenzyme A + LysoPA(i-13:0/0:0); enzyme: Glycerol-3-phosphate acyltransferase (GPAM)
3. LysoPA(i-13:0/0:0) + Isotridecanoyl-CoA => PA(i-13:0/i-13:0) + Coenzyme A; enzyme: 1-Acyl-sn-glycerol-3-phosphate acyltransferase epsilon (AGPAT5)
4. Cytidine triphosphate + PA(i-13:0/i-13:0) => Pyrophosphate + CDP-DG(i-13:0/i-13:0); enzyme: Phosphatidate cytidylyltransferase 2 (CDS2)
5. CDP-DG(i-13:0/i-13:0) + Glycerol 3-phosphate => PGP(i-13:0/i-13:0) + Cytidine monophosphate; enzyme: CDP-diacylglycerol--glycerol-3-phosphate 3-phosphatidyltransferase, mitochondrial (PGS1)

Proteins:
Glycerol-3-phosphate dehydrogenase [NAD(+)], cytoplasmic (GPD1, P21695); 1-Acyl-sn-glycerol-3-phosphate acyltransferase epsilon (AGPAT5, Q9NUQ2); Phosphatidate cytidylyltransferase 2 (CDS2, O95674); CDP-diacylglycerol--glycerol-3-phosphate 3-phosphatidyltransferase, mitochondrial (PGS1, Q32NB8); Phosphatidylglycerophosphatase and protein-tyrosine phosphatase 1 (PTPMT1, Q8WUK0); Cardiolipin synthase (CRLS1, Q9UJA2); Glycerol-3-phosphate acyltransferase

Genes in the diagram:
GPAM

Metabolites:
CDP-DG(i-13:0/i-13:0); Coenzyme A; Cytidine monophosphate; Cytidine triphosphate; Dihydroxyacetone phosphate; Glycerol 3-phosphate; Hydrogen Ion; Isotridecanoyl-CoA; LysoPA(i-13:0/0:0); NAD; NADH; PA(i-13:0/i-13:0); PG(16:0/16:0); PGP(i-13:0/i-13:0); Phosphate; Pyrophosphate; Water

References:
PMID 16678169, PMID 21173190, PMID 22409430, PMID 16460752, PMID 24549054, PMID 7772607, PMID 14702039, PMID 17974005